A KEGG organism pathway
Organism: Vibrio parahaemolyticus BB22OP (Prokaryotes > Bacteria > other Gammaproteobacteria > Vibrio)
The steps and any description are KEGG's general ones. This genome's genes are matched to them by orthology.

Reactions
  Phosphonoacetaldehyde => Acetaldehyde. Phosphonoacetaldehyde + H2O <=> Acetaldehyde + Orthophosphate (R00747, EC 3.11.1.1). Catalysed by phosphonoacetaldehyde hydrolase: VPBB_A0215.
  2-Aminoethylphosphonate => Phosphonoacetaldehyde. 2-Aminoethylphosphonate + Pyruvate <=> Phosphonoacetaldehyde + L-Alanine (R04152, EC 2.6.1.37). Catalysed by 2-aminoethylphosphonate-pyruvate transaminase: VPBB_A0217.

Name of this pathway: Phosphonate and phosphinate metabolism - Vibrio parahaemolyticus BB22OP
KEGG pathway vpb00440
Class: Metabolism > Metabolism of other amino acids
